Arginine and proline metabolism in an organism or community that the file does not name
Subsystem of R. opacus model B (LBLQMM/RhodococcusGSM), a genome-scale metabolic model of an organism or community that the file does not name. It holds 38 reactions and 49 genes.
The model file names no subsystems; reactions are grouped by the subsystem or pathway that their identifiers have in BiGG, VMH, KEGG or MetaCyc, so a group may be only a fragment of its pathway.

reaction | equation | compartment | EC | gene rule | PMID
Acetylornithine deacetylase | N2-Acetyl-L-ornithine + H2O -> Acetate + Ornithine | cytosol | 3.5.1.14, 3.5.1.16 | WP_005243094.1 | -
Ornithine carbamoyltransferase | Carbamoyl phosphate + Ornithine <-> L-Citrulline + H+ + Phosphate | cytosol | 2.1.3.3 | WP_025432841.1 | -
Argininosuccinate synthase | L-Aspartate + ATP + L-Citrulline -> AMP + N(omega)-(L-Arginino)succinate + H+ + Diphosphate | cytosol | 6.3.4.5 | WP_005247359.1 | -
Argininosuccinate lyase | N(omega)-(L-Arginino)succinate <-> L-Arginine + Fumarate | cytosol | 4.3.2.1 | WP_005247355.1 or WP_025433429.1 | -
L Arginine pyruvate transaminase | L-Arginine + Pyruvate <-> L-Alanine + 2-Oxoarginine | cytosol | 2.6.1.84 | WP_005239926.1 | -
Oxoarginine decarboxylase | H+ + 2-Oxoarginine -> CO2 + 4-Guanidinobutanal | cytosol | 4.1.1.75 | WP_005238790.1 | -
4 Guanidinobutanoate | H2O + Nicotinamide adenine dinucleotide + 4-Guanidinobutanal -> 2 H+ + Nicotinamide adenine dinucleotide - reduced + 4 Guanidinobutanoate | cytosol | 1.2.1.54 | WP_005250047.1 | -
4-Guanidinobutanoate amidinohydrolase | H2O + 4 Guanidinobutanoate -> 4-Aminobutanoate + Urea | cytosol | 3.5.3.7 | WP_005249250.1 | -
4-aminobutyrate transaminase | 4-Aminobutanoate + 2-Oxoglutarate -> L-Glutamate + Succinic semialdehyde | cytosol | 2.6.1.19 | WP_005238605.1 or WP_005239956.1 or WP_005244800.1 or WP_005245861.1 | -
N-acetylglutamate synthase | Acetyl-CoA + L-Glutamate -> N-Acetyl-L-glutamate + Coenzyme A + H+ | cytosol | 2.3.1.1 | WP_005240737.1 or WP_005247369.1 | -
Acetylglutamate kinase | N-Acetyl-L-glutamate + ATP -> N-Acetyl-L-glutamyl 5-phosphate + ADP | cytosol | 2.7.2.8 | WP_005247368.1 | -
N-acetyl-g-glutamyl-phosphate reductase | N-Acetyl-L-glutamate 5-semialdehyde + Nicotinamide adenine dinucleotide phosphate + Phosphate <-> N-Acetyl-L-glutamyl 5-phosphate + H+ + Nicotinamide adenine dinucleotide phosphate - reduced | cytosol | 1.2.1.38 | WP_005247372.1 | -
Acetylornithine transaminase | N2-Acetyl-L-ornithine + 2-Oxoglutarate <-> N-Acetyl-L-glutamate 5-semialdehyde + L-Glutamate | cytosol | 2.6.1.11 | WP_005244889.1 or WP_005247366.1 | -
N-acetylornithine deacetylase | N-Acetyl-L-glutamate 5-semialdehyde + H2O -> Acetate + L-Glutamate 5-semialdehyde | cytosol | - | WP_005243094.1 | -
L-glutamate 5-semialdehyde dehydratase (spontaneous) | L-Glutamate 5-semialdehyde -> 1-Pyrroline-5-carboxylate + H+ + H2O | cytosol | - | none (spontaneous) | -
1-pyrroline-5-carboxylate dehydrogenase | 1-Pyrroline-5-carboxylate + 2 H2O + Nicotinamide adenine dinucleotide -> L-Glutamate + H+ + Nicotinamide adenine dinucleotide - reduced | cytosol | 1.2.1.88, 1.5.1.12 | WP_005239196.1 or WP_037180311.1 or WP_143767524.1 | -
Glutamate 5-kinase | ATP + L-Glutamate -> ADP + L-Glutamate 5-phosphate | cytosol | 2.7.2.11 | WP_005248066.1 | -
Glutamate-5-semialdehyde dehydrogenase | L-Glutamate 5-phosphate + H+ + Nicotinamide adenine dinucleotide phosphate - reduced -> L-Glutamate 5-semialdehyde + Nicotinamide adenine dinucleotide phosphate + Phosphate | cytosol | 1.2.1.41 | WP_025432937.1 | -
Glutamate 5 semialdehyde dehydrogenase | L-Glutamate 5-phosphate + H+ + Nicotinamide adenine dinucleotide - reduced -> L-Glutamate 5-semialdehyde + Nicotinamide adenine dinucleotide + Phosphate | cytosol | 1.2.1.41 | WP_025432937.1 | -
2-keto-4-methylthiobutyrate transamination | L-Glutamate + 2-keto-4-methylthiobutyrate -> 2-Oxoglutarate + L-Methionine | cytosol | 2.6.1.5, 2.6.1.57 | WP_005251668.1 | -
Ornithine transaminase | 2-Oxoglutarate + Ornithine -> L-Glutamate + L-Glutamate 5-semialdehyde | cytosol | 2.6.1.13 | WP_005239719.1 | -
Putrescine Transaminase | 2-Oxoglutarate + Putrescine -> 4-Aminobutanal + L-Glutamate | cytosol | 2.6.1.29, 2.6.1.82 | WP_005244800.1 | -
Aminobutyraldehyde dehydrogenase | 4-Aminobutanal + H2O + Nicotinamide adenine dinucleotide -> 4-Aminobutanoate + 2 H+ + Nicotinamide adenine dinucleotide - reduced | cytosol | 1.2.1.-, 1.2.1.19, 1.2.1.3 | WP_005238606.1 or WP_005251153.1 | -
Pyrroline-5-carboxylate reductase | 1-Pyrroline-5-carboxylate + 2 H+ + Nicotinamide adenine dinucleotide phosphate - reduced -> Nicotinamide adenine dinucleotide phosphate + L-Proline | cytosol | 1.5.1.2 | WP_005251971.1 | -
Proline dehydrogenase | Flavin adenine dinucleotide oxidized + L-Proline -> 1-Pyrroline-5-carboxylate + Flavin adenine dinucleotide reduced + H+ | cytosol | 1.5.-.-, 1.5.99.8 | WP_025432675.1 or WP_037180311.1 or WP_143767524.1 | -
Pyrroline-5-carboxylate reductase(nadh) | 1-Pyrroline-5-carboxylate + 2 H+ + Nicotinamide adenine dinucleotide - reduced -> Nicotinamide adenine dinucleotide + L-Proline | cytosol | 1.5.1.2, 1.5.99.8 | WP_005251971.1 | -
Succinate-semialdehyde dehydrogenase (NAD) | H2O + Nicotinamide adenine dinucleotide + Succinic semialdehyde -> 2 H+ + Nicotinamide adenine dinucleotide - reduced + Succinate | cytosol | 1.2.1.16, 1.2.1.24 | WP_005239591.1 or WP_005244802.1 or WP_005245755.1 or WP_005250224.1 or WP_005252080.1 or (WP_005248959.1 and WP_005252080.1) | -
Succinate-semialdehyde dehydrogenase (NADP) | H2O + Nicotinamide adenine dinucleotide phosphate + Succinic semialdehyde -> 2 H+ + Nicotinamide adenine dinucleotide phosphate - reduced + Succinate | cytosol | 1.2.1.16, 1.2.1.79 | WP_005239591.1 or WP_005242840.1 or WP_005243469.1 or WP_005244802.1 or WP_005245755.1 or WP_005248959.1 or WP_005248977.1 or WP_005249484.1 or WP_005249488.1 or WP_005252080.1 or (WP_005248959.1 and WP_005252080.1) | -
Ornithine cyclodeaminase | Ornithine -> Ammonium + L-Proline | cytosol | 4.3.1.12 | WP_005244101.1 or WP_025433889.1 | -
Adenosylmethionine decarboxylase | S-Adenosyl-L-methionine + H+ -> S-Adenosylmethioninamine + CO2 | cytosol | 4.1.1.50 | - | -
Spermidine synthase | S-Adenosylmethioninamine + Putrescine -> 5-Methylthioadenosine + H+ + Spermidine | cytosol | 2.5.1.16 | WP_005251495.1 | -
5  methylthioadenosine phosphorylase | 5-Methylthioadenosine + Phosphate -> Adenine + 5-Methylthio-5-deoxy-D-ribose 1-phosphate | cytosol | 2.4.2.28 | WP_025431705.1 | -
5-methylthioribose-1-phosphate isomerase | 5-Methylthio-5-deoxy-D-ribose 1-phosphate <-> 5-Methylthio-5-deoxy-D-ribulose 1-phosphate | cytosol | 5.3.1.23 | WP_187300212.1 | -
5-Methylthio-5-deoxy-D-ribulose 1-phosphate dehydratase | 5-Methylthio-5-deoxy-D-ribulose 1-phosphate -> H2O + 2,3-diketo-5-methylthio-1-phosphopentane | cytosol | 4.2.1.109 | - | -
2,3-diketo-5-methylthio-1-phosphopentane degradation reaction | 3 H2O + 2 Nicotinamide adenine dinucleotide + 2,3-diketo-5-methylthio-1-phosphopentane -> Formate + 4 H+ + 2 Nicotinamide adenine dinucleotide - reduced + Phosphate + 2-keto-4-methylthiobutyrate | cytosol | - | - | -
Aminopeptidase (pro-gly) | H2O + L-Prolinylglycine -> Glycine + L-Proline | cytosol | - | WP_005247736.1 | -
Carbamoyl-phosphate synthase (glutamine-hydrolysing) | 2 ATP + L-Glutamine + H2O + Bicarbonate -> 2 ADP + Carbamoyl phosphate + L-Glutamate + 2 H+ + Phosphate | cytosol | 6.3.5.5 | WP_005241721.1 or WP_037179238.1 | -
5-methylthioribose kinase | 5-Methylthio-D-ribose + ATP -> ADP + H+ + 5-Methylthio-5-deoxy-D-ribose 1-phosphate | cytosol | 2.7.1.100 | WP_187300212.1 | -